A KEGG organism pathway
Organism: Campylobacter jejuni 4031 (Prokaryotes > Bacteria > Campylobacterota > Campylobacter)
Genes are placed on KEGG's reference pathway by orthology. The organism may not use every step.
Only part of this genome's gene assignments is listed here.

[Reaction sequence 1]
1) L-Aspartate => 4-Phospho-L-aspartate. ATP + L-Aspartate <=> ADP + 4-Phospho-L-aspartate (R00480, EC 2.7.2.4). Catalysed by aspartate kinase: BN867_05910.
2) 4-Phospho-L-aspartate => L-Aspartate 4-semialdehyde. L-Aspartate 4-semialdehyde + Orthophosphate + NADP+ <=> 4-Phospho-L-aspartate + NADPH + H+ (R02291, EC 1.2.1.11). Catalysed by aspartate-semialdehyde dehydrogenase: BN867_10110.
3) L-Aspartate 4-semialdehyde <=> L-Homoserine. L-Homoserine + NAD+ <=> L-Aspartate 4-semialdehyde + NADH + H+ (R01773, EC 1.1.1.3). Catalysed by homoserine dehydrogenase: BN867_01410. Alternatively: L-Homoserine + NADP+ <=> L-Aspartate 4-semialdehyde + NADPH + H+ (R01775, EC 1.1.1.3). Catalysed by homoserine dehydrogenase: BN867_01410.
4) L-Homoserine => O-Phospho-L-homoserine. ATP + L-Homoserine <=> ADP + O-Phospho-L-homoserine (R01771, EC 2.7.1.39). Catalysed by homoserine kinase: BN867_01250.
5) O-Phospho-L-homoserine => L-Threonine. O-Phospho-L-homoserine + H2O <=> L-Threonine + Orthophosphate (R01466, EC 4.2.3.1). Catalysed by threonine synthase: BN867_08130.

[Reaction sequence 2]
1) 3-Phospho-D-glycerate <=> 3-Phosphonooxypyruvate. 3-Phospho-D-glycerate + NAD+ <=> 3-Phosphonooxypyruvate + NADH + H+ (R01513, EC 1.1.1.95). Catalysed by D-3-phosphoglycerate dehydrogenase / 2-oxoglutarate reductase: BN867_08770.
2) 3-Phosphonooxypyruvate <=> O-Phospho-L-serine. O-Phospho-L-serine + 2-Oxoglutarate <=> 3-Phosphonooxypyruvate + L-Glutamate (R04173, EC 2.6.1.52). Catalysed by phosphoserine aminotransferase: BN867_03010.
3) O-Phospho-L-serine => L-Serine. O-Phospho-L-serine + H2O <=> L-Serine + Orthophosphate (R00582, EC 3.1.3.3). Catalysed by phosphoserine phosphatase: BN867_02590.

[Further reactions]
Glycine <=> L-Serine. 5,10-Methylenetetrahydrofolate + Glycine + H2O <=> Tetrahydrofolate + L-Serine (R00945, EC 2.1.2.1). Catalysed by glycine hydroxymethyltransferase: BN867_03750.
L-Serine => Pyruvate. L-Serine <=> Pyruvate + Ammonia (R00220, EC 4.3.1.17, 4.3.1.19). Catalysed by L-serine dehydratase: BN867_15930; threonine dehydratase: BN867_08250.
L-Allothreonine => L-2-Amino-3-oxobutanoic acid. L-Allothreonine + NADP+ <=> L-2-Amino-3-oxobutanoic acid + NADPH + H+ (R10851, EC 1.1.1.381). Catalysed by 3-hydroxy acid dehydrogenase / malonic semialdehyde reductase: BN867_08300.
L-Threonine => 2-Oxobutanoate. L-Threonine <=> 2-Oxobutanoate + Ammonia (R00996, EC 4.3.1.19). Catalysed by threonine dehydratase: BN867_08250.
L-Serine => Phosphatidylserine. CDP-diacylglycerol + L-Serine <=> CMP + Phosphatidylserine (R01800, EC 2.7.8.8). Catalysed by CDP-diacylglycerol---serine O-phosphatidyltransferase: BN867_11060.
L-Serine => L-Tryptophan. L-Serine + Indoleglycerol phosphate <=> L-Tryptophan + D-Glyceraldehyde 3-phosphate + H2O (R02722, EC 4.2.1.20). Catalysed by tryptophan synthase alpha chain: BN867_03240; tryptophan synthase beta chain: BN867_03230.
2-Phospho-D-glycerate <=> 3-Phospho-D-glycerate (R01518, EC 5.4.2.12). Catalysed by 2,3-bisphosphoglycerate-independent phosphoglycerate mutase: BN867_04060.

Name of this pathway: Glycine, serine and threonine metabolism - Campylobacter jejuni 4031
KEGG pathway cjx00260
Class: Metabolism > Amino acid metabolism

[Modules complete in this genome]
Serine biosynthesis, glycerate-3P => serine (M00020)
Threonine biosynthesis, aspartate => homoserine => threonine (M00018)
